AGORA2 Streptococcus mutans NVAB: Pyruvate metabolism
Organism: Streptococcus mutans NVAB
17 reactions and 29 genes.

1. acetate kinase, EC 2.7.2.1
   Acetate + ATP <=> Acetyl phosphate + ADP  (cytosol)
   Genes: I6L88_RS03050 [WP_002280208.1] or SMU53_RS01820 or I6L88_RS00060 [WP_002263443.1] or SMU53_RS03550

2. phosphotransacetylase, EC 2.3.1.8
   Acetyl-CoA + phosphate <=> Acetyl phosphate + CoA  (cytosol)
   Genes: SMU53_RS08225 or pta [WP_002267685.1]

3. acetoin dehydrogenase, EC 1.1.1.5
   (R)-Acetoin + NAD+ => Diacetyl + H+ + NADH  (cytosol)
   Genes: SMU53_RS00865

4. (R)-Acetoin racemase
   (R)-Acetoin <=> (S)-Acetoin  (cytosol)
   Genes: rpe [WP_002265775.1] or SMU53_RS02270

5. alcohol dehydrogenase (glycerol), EC 1.1.1.1
   D-Glyceraldehyde + H+ + NADH <=> Glycerol + NAD+  (cytosol)
   Genes: SMU53_RS01695 or SMU53_RS02745

6. S lactate acetaldehyde lyase formate forming
   L-lactate => Acetaldehyde + Formate  (cytosol)
   Genes: SMU53_RS04550

7. acetaldehyde dehydrogenase (acetylating), EC 1.2.1.10
   Acetaldehyde + CoA + NAD+ <=> Acetyl-CoA + H+ + NADH  (cytosol)
   Genes: SMU53_RS02745

8. Acetyl-CoA:carbon-dioxide ligase (ADP-forming), EC 6.4.1.2
   Acetyl-CoA + Carboxybiotin-carboxyl-carrier protein => Holocarboxylase (biotin covalent bound to Lys residue of apoC) + Malonyl-CoA  (cytosol)
   Genes: SMU53_RS04300 and SMU53_RS04295

9. L-Lactate dehydrogenase, irreversible
   2 Ferricytochrome c + L-lactate => 2 Ferrocytochrome C + 2 H+ + Pyruvate  (cytosol)
   Genes: I6L88_RS03870 [WP_002262228.1] or SMU53_RS04510

10. 2-aceto-2-hydroxybutanoate synthase, EC 2.2.1.6
   2-Oxobutanoate + H+ + Pyruvate => (S)-2-Aceto-2-hydroxybutanoate + CO2  (cytosol)
   Genes: alsS [WP_002264615.1] or I6L88_RS07820 [WP_002262762.1]

11. pyruvate formate lyase, EC 2.3.1.54
   CoA + Pyruvate => Acetyl-CoA + Formate  (cytosol)
   Genes: (SMU53_RS00335 or SMU53_RS08480) or (SMU53_RS04105 or SMU53_RS08490)

12. L-Lactate dehydrogenase (ubiquinone), EC 1.1.2.3
   L-lactate + Ubiquinone-8 => Pyruvate + Ubiquinol-8  (cytosol)
   Genes: SMU53_RS04510 or I6L88_RS03870 [WP_002262228.1]

13. L-Lactate dehydrogenase (menaquinone), EC 1.1.2.3
   L-lactate + Menaquinone 8 => Menaquinol 8 + Pyruvate  (cytosol)
   Genes: SMU53_RS04510 or I6L88_RS03870 [WP_002262228.1]

14. phosphoenolpyruvate carboxylase, reversible, EC 4.1.1.31
   H+ + Oxaloacetate + phosphate <=> CO2 + H2O + Phosphoenolpyruvate  (cytosol)
   Genes: SMU53_RS04955 or ppc [WP_002266077.1]

15. Pyrophosphate:acetate phosphotransferase
   Acetate + Diphosphate => Acetyl phosphate + phosphate  (cytosol)
   Genes: arcC [WP_002262730.1] or SMU53_RS06875

16. Hydroxyacylglutathione Hydrolase, EC 3.1.2.6
   H2O + (R)-S-lactoylglutathionate(1-) => Reduced glutathione + H+ + D-lactate  (cytosol)
   Genes: SMU53_RS00870

17. Lactoylglutathione Lyase, EC 4.4.1.5
   Reduced glutathione + methylglyoxal => (R)-S-lactoylglutathionate(1-)  (cytosol)
   Genes: SMU53_RS01990 or gloA [WP_002280314.1]

Genes: SMU53_RS02745, SMU53_RS04300, SMU53_RS04295, alsS, I6L88_RS07820, I6L88_RS03050, SMU53_RS01820, I6L88_RS00060, SMU53_RS03550, SMU53_RS00865, rpe, SMU53_RS02270, SMU53_RS01695, SMU53_RS00870, SMU53_RS04550, SMU53_RS01990, gloA, I6L88_RS03870, SMU53_RS04510, SMU53_RS00335, SMU53_RS08480, SMU53_RS04105, SMU53_RS08490, SMU53_RS04955, ppc, arcC, SMU53_RS06875, SMU53_RS08225, pta